946_or_mb1_mdr_rdr_dp_mb2_lib_bz_fix (JorgeAEP/JorgeEspejel_MasterThesis): Terpenoid backbone biosynthesis
Organism: an organism or community that the file does not name
3 reactions and 11 genes.
The model file names no subsystems; reactions are grouped by the subsystem or pathway that their identifiers have in BiGG, VMH, KEGG or MetaCyc, so a group may be only a fragment of its pathway.

- Hydroxymethylglutaryl CoA => Acetoacetate + Acetyl-CoA in the cytosol. Hydroxymethylglutaryl-CoA lyase (EC 4.1.3.4), encoded by DJGOON_02259 or DJGOON_04478 or DJGOON_06471 or DJGOON_00234 or DJGOON_01432 or DJGOON_02528 or DJGOON_02939 or DJGOON_04061 or DJGOON_05047 or DJGOON_06406.
- 2-C-methyl-D-erythritol 2,4-cyclodiphosphate + Reduced ferredoxin + H+ <=> Oxidized ferredoxin + 1-hydroxy-2-methyl-2-(E)-butenyl 4-diphosphate + H2O in the cytosol. MECDPDH4E, encoded by DJGOON_04014.
- 2-C-methyl-D-erythritol 2,4-cyclodiphosphate + NADPH => 1-hydroxy-2-methyl-2-(E)-butenyl 4-diphosphate + H2O + NADP+ in the cytosol. 2C-methyl-D-erythritol 2,4 cyclodiphosphate dehydratase, encoded by DJGOON_04014.

Genes: DJGOON_02259, DJGOON_04478, DJGOON_06471, DJGOON_00234, DJGOON_01432, DJGOON_02528, DJGOON_02939, DJGOON_04061, DJGOON_05047, DJGOON_06406, DJGOON_04014